PHAs Metabolism in an organism or community that the file does not name
Subsystem of JB_bin_11_pep (JianfengLiu1/Biohydrogen_GEMs_iMeta), a genome-scale metabolic model of an organism or community that the file does not name. It holds 7 reactions and 1 gene.
The model file names no subsystems; reactions are grouped by the subsystem or pathway that their identifiers have in BiGG, VMH, KEGG or MetaCyc, so a group may be only a fragment of its pathway.

- (R)-Hydroxydodecanoyl-5-en-CoA ⇌ Trans cis dodedeca 2 5 dienoyl CoA + H2O in the cytosol. 3 hydroxyacyl Coa dehydratase   3R  3 hydroxy  5Z  dodedecenyl CoA, encoded by JB_bin_11_GM001860.
- (R)-Hydroxyoctanoyl-CoA ⇌ H2O + Trans-Oct-2-enoyl-CoA in the cytosol. 3 hydroxyacyl Coa dehydratase   3R  3 hydroxyoctanoyl CoA, encoded by JB_bin_11_GM001860.
- (R)-Hydroxydodecanoyl-5-en-CoA + H2O → 3 Hydroxydodecanoic 5 en acid + CoA + H+ in the cytosol. R hydroxy acyl CoA thioesterase  C121, no gene assigned.
- 3-Oxodecanoyl-CoA + H+ + NADPH ⇌ (R)-Hydroxydecanoyl-CoA + NADP+ in the cytosol. 3R  3 Hydroxyacyl CoANADP oxidoreductase (EC 1.1.1.36), no gene assigned.
- (R)-Hydroxydecanoyl-CoA ⇌ Trans-Dec-2-enoyl-CoA + H2O in the cytosol. 3 hydroxyacyl Coa dehydratase   3R  3 hydroxydecanoyl CoA, encoded by JB_bin_11_GM001860.
- 3 oxo 7Z tetradecenyl CoA + H+ + NADPH ⇌ (R)-3-hydroxy-cis-myristol-7-eoyl-CoA + NADP+ in the cytosol. R  Hydroxyacyl CoANADP oxidoreductase, no gene assigned.
- (R)-3-hydroxy-cis-myristol-7-eoyl-CoA ⇌ H2O + Trans cis tetradeca 2 7 dienoyl CoA in the cytosol. 3 hydroxyacyl Coa dehydratase   3R  3 hydroxy  7Z  tetradecenyl CoA, encoded by JB_bin_11_GM001860.